Biosynthesis of cofactors - Gloeobacter morelensis (part 2 of 2)
KEGG pathway gml01240
Organism: Gloeobacter morelensis (Prokaryotes > Bacteria > Cyanobacteriota > Gloeobacter)
Genes are placed on KEGG's reference pathway by orthology. The organism may not use every step.

Pimeloyl-ACP biosynthesis, BioC-BioH pathway, malonyl-ACP => pimeloyl-ACP (module M00572, partly present)
8. 3-Hydroxypimeloyl-[acp] methyl ester => Enoylpimeloyl-[acp] methyl ester. 3-Hydroxypimeloyl-[acp] methyl ester <=> Enoylpimeloyl-[acp] methyl ester + H2O (R10121, EC 4.2.1.59). Catalysed by 3-hydroxyacyl-[acyl-carrier-protein] dehydratase: fabZ.
9. Enoylpimeloyl-[acp] methyl ester => Pimeloyl-[acyl-carrier protein] methyl ester. Enoylpimeloyl-[acp] methyl ester + NADPH + H+ <=> Pimeloyl-[acyl-carrier protein] methyl ester + NADP+ (R10122, EC 1.3.1.10). Catalysed by enoyl-[acyl-carrier protein] reductase I: fabI.
10. Pimeloyl-[acyl-carrier protein] methyl ester => Pimeloyl-[acyl-carrier protein]. Reaction R09725. No gene is listed for this step.

Heme biosynthesis, bacteria, glutamyl-tRNA => coproporphyrin III => heme (module M00926, partly present)
1. L-Glutamyl-tRNA(Glu) => (S)-4-Amino-5-oxopentanoate. Reaction R04109 (ISF26_18630), as in step 2 of module M00121.
2. (S)-4-Amino-5-oxopentanoate => 5-Aminolevulinate. Reaction R02272 (hemL), as in step 3 of module M00121.
3. 5-Aminolevulinate => Porphobilinogen. Reaction R00036 (hemB), as in step 4 of module M00121.
4. Porphobilinogen => Hydroxymethylbilane. Reaction R00084 (hemC), as in step 5 of module M00121.
5. Hydroxymethylbilane => Uroporphyrinogen III. Reaction R03165 (cobA), as in step 6 of module M00121.
6. Uroporphyrinogen III => Coproporphyrinogen III. Reaction R03197 (ISF26_21960), as in step 7 of module M00121.
7. Coproporphyrinogen III => Coproporphyrin III. Coproporphyrinogen III + 3 Oxygen <=> Coproporphyrin III + 3 Hydrogen peroxide (R04178, EC 1.3.3.15). Catalysed by protoporphyrinogen/coproporphyrinogen III oxidase: hemG.
8. Coproporphyrin III => Fe-coproporphyrin III. Fe-coproporphyrin III + 2 H+ <=> Coproporphyrin III + Fe2+ (R11329, EC 4.99.1.9). Catalysed by protoporphyrin/coproporphyrin ferrochelatase: ISF26_17410.
9. Fe-coproporphyrin III => Heme. Reaction R11522. No gene is listed for this step.

Cobalamin biosynthesis, aerobic, uroporphyrinogen III => precorrin 2 => cobyrinate a,c-diamide (module M00925, partly present)
1. Uroporphyrinogen III => Precorrin 2. Reaction R03194 (cobA), as in step 1 of module M00924.
2. Precorrin 2 => Precorrin 3A. S-Adenosyl-L-methionine + Precorrin 2 <=> S-Adenosyl-L-homocysteine + Precorrin 3A + H+ (R03948, EC 2.1.1.130). Catalysed by precorrin-2/cobalt-factor-2 C20-methyltransferase: ISF26_06730.
3. Precorrin 3A => Precorrin 3B. Reaction R05217. No gene is listed for this step.
4. Precorrin 3B => Precorrin 4. S-Adenosyl-L-methionine + Precorrin 3B <=> S-Adenosyl-L-homocysteine + Precorrin 4 (R05180, EC 2.1.1.131). Catalysed by cobalt-precorrin 5A hydrolase / cobalt-factor III methyltransferase / precorrin-3B C17-methyltransferase: cobJ.
5. Precorrin 4 => Precorrin 5. S-Adenosyl-L-methionine + Precorrin 4 <=> S-Adenosyl-L-homocysteine + Precorrin 5 (R05181, EC 2.1.1.133). Catalysed by precorrin-4/cobalt-precorrin-4 C11-methyltransferase: cobM.
6. Precorrin 5 => Precorrin 6X. Reaction R05219. No gene is listed for this step.
7. Precorrin 6X => Precorrin 6Y. Reaction R05150. No gene is listed for this step.
8. Precorrin 6Y => Precorrin 8X. 2 S-Adenosyl-L-methionine + Precorrin 6Y <=> 2 S-Adenosyl-L-homocysteine + Precorrin 8X + CO2 (R05149, EC 2.1.1.132). Catalysed by precorrin-6B C5,15-methyltransferase / cobalt-precorrin-6B C5,C15-methyltransferase: cbiE.
9. Precorrin 8X <=> Hydrogenobyrinate (R05177, EC 5.4.99.61). Catalysed by precorrin-8X/cobalt-precorrin-8 methylmutase: ISF26_06775.
10. Hydrogenobyrinate => Hydrogenobyrinate a,c diamide. Hydrogenobyrinate + 2 L-Glutamine + 2 ATP + 2 H2O <=> Hydrogenobyrinate a,c diamide + 2 Orthophosphate + 2 L-Glutamate + 2 ADP (R05224, EC 6.3.5.9). Catalysed by cobyrinic acid a,c-diamide synthase: ISF26_18505.
11. Hydrogenobyrinate a,c diamide => Cob(II)yrinate a,c diamide. Hydrogenobyrinate a,c diamide + Cobalt ion + ATP + H2O <=> Cob(II)yrinate a,c diamide + Orthophosphate + ADP + H+ (R05227, EC 6.6.1.2). Catalysed by cobaltochelatase CobN: cobN (ISF26_02960).

De novo pyrimidine biosynthesis, glutamine (+ PRPP) => UMP (module M00051, partly present)
1. L-Glutamine => Carbamoyl phosphate. 2 ATP + L-Glutamine + HCO3- + H2O <=> 2 ADP + Orthophosphate + L-Glutamate + Carbamoyl phosphate (R00575, EC 6.3.5.5). Catalysed by carbamoyl-phosphate synthase large subunit: carB (ISF26_08375); carbamoyl-phosphate synthase small subunit: carA (ISF26_07650), ISF26_24430.
2. Carbamoyl phosphate => N-Carbamoyl-L-aspartate. Carbamoyl phosphate + L-Aspartate <=> Orthophosphate + N-Carbamoyl-L-aspartate (R01397, EC 2.1.3.2). Catalysed by aspartate carbamoyltransferase catalytic subunit: ISF26_15485.
3. N-Carbamoyl-L-aspartate => (S)-Dihydroorotate. (S)-Dihydroorotate + H2O <=> N-Carbamoyl-L-aspartate (R01993, EC 3.5.2.3). Catalysed by dihydroorotase: ISF26_06840, ISF26_18290.
4. (S)-Dihydroorotate => Orotate. (S)-Dihydroorotate + Quinone <=> Orotate + Hydroquinone (R01868, EC 1.3.5.2). Catalysed by dihydroorotate dehydrogenase: ISF26_14220.
5. Orotate + 5-Phospho-alpha-D-ribose 1-diphosphate => Orotidine 5'-phosphate. Orotidine 5'-phosphate + Diphosphate <=> Orotate + 5-Phospho-alpha-D-ribose 1-diphosphate (R01870, EC 2.4.2.10). Catalysed by orotate phosphoribosyltransferase: pyrE (ISF26_19735); uridine monophosphate synthetase: ISF26_10795.
6. Orotidine 5'-phosphate => UMP. Orotidine 5'-phosphate <=> UMP + CO2 (R00965, EC 4.1.1.23). Catalysed by orotidine-5'-phosphate decarboxylase: pyrF (ISF26_04445); uridine monophosphate synthetase: ISF26_10795.

Thiamine biosynthesis, prokaryotes, AIR (+ DXP/glycine) => TMP/TPP (module M00895, partly present)
1. Sulfur-carrier protein => Adenylyl-[sulfur-carrier protein]. Reaction R07459. No gene is listed for this step.
2. Adenylyl-[sulfur-carrier protein] => Thiocarboxy-[sulfur-carrier protein]. Reaction R07461. No gene is listed for this step.
3. New starting compound: Glycine => Iminoglycine. Glycine + Oxygen <=> Iminoglycine + Hydrogen peroxide (R07463, EC 1.4.3.19). Catalysed by glycine oxidase: thiO (ISF26_11240).
4. 1-Deoxy-D-xylulose 5-phosphate + Iminoglycine + Thiocarboxy-[sulfur-carrier protein] => 2-[(2R,5Z)-2-Carboxy-4-methylthiazol-5(2H)-ylidene]ethyl phosphate. 1-Deoxy-D-xylulose 5-phosphate + Iminoglycine + Thiocarboxy-[sulfur-carrier protein] <=> 2-[(2R,5Z)-2-Carboxy-4-methylthiazol-5(2H)-ylidene]ethyl phosphate + Sulfur-carrier protein + 2 H2O (R10247, EC 2.8.1.10). Catalysed by thiazole synthase: ISF26_08485.
5. 2-[(2R,5Z)-2-Carboxy-4-methylthiazol-5(2H)-ylidene]ethyl phosphate => 2-(2-Carboxy-4-methylthiazol-5-yl)ethyl phosphate. Reaction R09977. No gene is listed for this step.
6. New starting compound: Aminoimidazole ribotide => 4-Amino-2-methyl-5-(phosphooxymethyl)pyrimidine. Aminoimidazole ribotide + S-Adenosyl-L-methionine <=> 4-Amino-2-methyl-5-(phosphooxymethyl)pyrimidine + 5'-Deoxyadenosine + L-Methionine + Formate + CO (R03472, EC 4.1.99.17). Catalysed by phosphomethylpyrimidine synthase: thiC (ISF26_17380).
7. 4-Amino-2-methyl-5-(phosphooxymethyl)pyrimidine => 4-Amino-5-hydroxymethyl-2-methylpyrimidine diphosphate. ATP + 4-Amino-2-methyl-5-(phosphooxymethyl)pyrimidine <=> ADP + 4-Amino-5-hydroxymethyl-2-methylpyrimidine diphosphate (R04509, EC 2.7.4.7). Catalysed by hydroxymethylpyrimidine/phosphomethylpyrimidine kinase: thiD (ISF26_06390).
8. 4-Amino-5-hydroxymethyl-2-methylpyrimidine diphosphate + 2-(2-Carboxy-4-methylthiazol-5-yl)ethyl phosphate => Thiamin monophosphate. 4-Amino-5-hydroxymethyl-2-methylpyrimidine diphosphate + 2-(2-Carboxy-4-methylthiazol-5-yl)ethyl phosphate <=> Thiamin monophosphate + Diphosphate + CO2 (R10712, EC 2.5.1.3). Catalysed by thiamine-phosphate pyrophosphorylase: ISF26_20045.
9. Thiamin monophosphate => Thiamin diphosphate. ATP + Thiamin monophosphate <=> ADP + Thiamin diphosphate (R00617, EC 2.7.4.16). Catalysed by thiamine-monophosphate kinase: thiL (ISF26_20815).

Tetrahydrofolate biosynthesis, mediated by ribA and trpF, GTP => THF (module M00840, partly present)
1. GTP => 2,5-Diamino-6-(5-phospho-D-ribosylamino)pyrimidin-4(3H)-one. Reaction R00425 (ribA), as in step 1 of module M00125.
2. 2,5-Diamino-6-(5-phospho-D-ribosylamino)pyrimidin-4(3H)-one => Dihydroneopterin phosphate. Reaction R11072. No gene is listed for this step.
3. Dihydroneopterin phosphate => 7,8-Dihydroneopterin. Reaction R04621. No gene is listed for this step.
4. 7,8-Dihydroneopterin => 6-(Hydroxymethyl)-7,8-dihydropterin. 7,8-Dihydroneopterin <=> Glycolaldehyde + 6-(Hydroxymethyl)-7,8-dihydropterin (R03504, EC 4.1.2.25). Catalysed by 7,8-dihydroneopterin aldolase/epimerase/oxygenase: folB (ISF26_21745).
5. 6-(Hydroxymethyl)-7,8-dihydropterin => 6-Hydroxymethyl-7,8-dihydropterin diphosphate. ATP + 6-(Hydroxymethyl)-7,8-dihydropterin <=> AMP + 6-Hydroxymethyl-7,8-dihydropterin diphosphate (R03503, EC 2.7.6.3). Catalysed by 2-amino-4-hydroxy-6-hydroxymethyldihydropteridine diphosphokinase: folK (ISF26_23420).
6. From the product of step 4: 6-(Hydroxymethyl)-7,8-dihydropterin => Dihydropteroate. Reaction R03066. No gene is listed for this step.
7. From the product of step 5: 6-Hydroxymethyl-7,8-dihydropterin diphosphate => Dihydropteroate. Reaction R03067. No gene is listed for this step.
8. Dihydropteroate => Dihydrofolate. ATP + Dihydropteroate + L-Glutamate <=> ADP + Orthophosphate + Dihydrofolate (R02237, EC 6.3.2.12, 6.3.2.17). Catalysed by dihydrofolate synthase / folylpolyglutamate synthase: ISF26_10830.
9. Dihydrofolate <=> Tetrahydrofolate. Tetrahydrofolate + NAD+ <=> Dihydrofolate + NADH + H+ (R00936, EC 1.5.1.3). Catalysed by dihydrofolate reductase: ISF26_02645. Alternatively: Tetrahydrofolate + NADP+ <=> Dihydrofolate + NADPH + H+ (R00939, EC 1.5.1.3). Catalysed by dihydrofolate reductase: ISF26_02645.

C1-unit interconversion, prokaryotes (module M00140, partly present)
1. Tetrahydrofolate => 5,10-Methylenetetrahydrofolate. 5,10-Methylenetetrahydrofolate + Glycine + H2O <=> Tetrahydrofolate + L-Serine (R00945, EC 2.1.2.1). Catalysed by glycine hydroxymethyltransferase: ISF26_05965.
2. 5,10-Methylenetetrahydrofolate <=> 5,10-Methenyltetrahydrofolate. 5,10-Methylenetetrahydrofolate + NADP+ <=> 5,10-Methenyltetrahydrofolate + NADPH (R01220, EC 1.5.1.5). Catalysed by methylenetetrahydrofolate dehydrogenase (NADP+) / methenyltetrahydrofolate cyclohydrolase: folD (ISF26_00905).
3. 5,10-Methenyltetrahydrofolate <=> 10-Formyltetrahydrofolate. 5,10-Methenyltetrahydrofolate + H2O <=> 10-Formyltetrahydrofolate + H+ (R01655, EC 3.5.4.9). Catalysed by methylenetetrahydrofolate dehydrogenase (NADP+) / methenyltetrahydrofolate cyclohydrolase: folD.
4. 10-Formyltetrahydrofolate => Tetrahydrofolate. Reaction R00943. No gene is listed for this step.

Further reactions
  2-Carboxy-1,4-naphthoquinone + Phytyl diphosphate => 2-Phytyl-1,4-naphthoquinone. Phytyl diphosphate + 2-Carboxy-1,4-naphthoquinone <=> 2-Phytyl-1,4-naphthoquinone + Diphosphate + CO2 (R12255, EC 2.5.1.130). Catalysed by 2-carboxy-1,4-naphthoquinone phytyltransferase: menA (ISF26_01910).
  2-Phytyl-1,4-naphthoquinone => Demethylphylloquinol. 2-Phytyl-1,4-naphthoquinone + NADPH + H+ <=> Demethylphylloquinol + NADP+ (R11061, EC 1.6.5.12). Catalysed by demethylphylloquinone reductase: ISF26_14955.
  Demethylphylloquinol => Phylloquinol. Demethylphylloquinol + S-Adenosyl-L-methionine <=> Phylloquinol + S-Adenosyl-L-homocysteine (R04994, EC 2.1.1.329). Catalysed by demethylphylloquinol methyltransferase: ubiE (ISF26_07390).
  4-Hydroxybenzoate + all-trans-Polyprenyl diphosphate => 4-Hydroxy-3-polyprenylbenzoate. all-trans-Polyprenyl diphosphate + 4-Hydroxybenzoate <=> 4-Hydroxy-3-polyprenylbenzoate + Diphosphate (R05000, EC 2.5.1.39). Catalysed by 4-hydroxybenzoate polyprenyltransferase: ISF26_13920.
  4-Hydroxy-3-polyprenylbenzoate => 2-Polyprenylphenol. 2-Polyprenylphenol + CO2 <=> 4-Hydroxy-3-polyprenylbenzoate (R04985, EC 4.1.1.98). Catalysed by 4-hydroxy-3-polyprenylbenzoate decarboxylase: ISF26_21420; flavin prenyltransferase: ISF26_16415.
  L-Tryptophan => L-Formylkynurenine. L-Tryptophan + Oxygen <=> L-Formylkynurenine (R00678, EC 1.13.11.11). Catalysed by tryptophan 2,3-dioxygenase: ISF26_15260.
  D-Fructose 6-phosphate => D-Mannose 6-phosphate. D-Mannose 6-phosphate <=> D-Fructose 6-phosphate (R00772, EC 5.3.1.8). Catalysed by mannose-6-phosphate isomerase: ISF26_11235.
  D-Mannose 1-phosphate => GDP-mannose. GTP + D-Mannose 1-phosphate <=> Diphosphate + GDP-mannose (R00885, EC 2.7.7.13). Catalysed by mannose-1-phosphate guanylyltransferase: ISF26_09520, ISF26_10300, ISF26_14240.
  UDP-glucose => UDP-glucuronate. UDP-glucose + H2O + 2 NAD+ <=> UDP-glucuronate + 2 NADH + 2 H+ (R00286, EC 1.1.1.22). Catalysed by UDPglucose 6-dehydrogenase: ISF26_10400, ISF26_10885, ISF26_18080, ISF26_18385.
  3-Amino-2-oxopropyl phosphate => Pyridoxine phosphate. 3-Amino-2-oxopropyl phosphate + 1-Deoxy-D-xylulose 5-phosphate <=> Pyridoxine phosphate + Orthophosphate + 2 H2O (R05838, EC 2.6.99.2). Catalysed by pyridoxine 5-phosphate synthase: ISF26_05225.
  Thiamin monophosphate => Thiamine. Thiamin monophosphate + H2O <=> Thiamine + Orthophosphate (R02135, EC 3.1.3.1). Catalysed by alkaline phosphatase: ISF26_16605.
  5-Amino-6-(1-D-ribitylamino)uracil => 5-Amino-5-(4-hydroxybenzyl)-6-(D-ribitylimino)-5,6-dihydrouracil. 5-Amino-6-(1-D-ribitylamino)uracil + L-Tyrosine + S-Adenosyl-L-methionine <=> 5-Amino-5-(4-hydroxybenzyl)-6-(D-ribitylimino)-5,6-dihydrouracil + Iminoglycine + L-Methionine + 5'-Deoxyadenosine (R12161, EC 2.5.1.147). Catalysed by 5-amino-6-(D-ribitylamino)uracil---L-tyrosine 4-hydroxyphenyl transferase: cofH (ISF26_03635).
  5-Amino-5-(4-hydroxybenzyl)-6-(D-ribitylimino)-5,6-dihydrouracil => 7,8-Didemethyl-8-hydroxy-5-deazariboflavin. 5-Amino-5-(4-hydroxybenzyl)-6-(D-ribitylimino)-5,6-dihydrouracil + S-Adenosyl-L-methionine <=> 7,8-Didemethyl-8-hydroxy-5-deazariboflavin + Ammonia + L-Methionine + 5'-Deoxyadenosine (R12162, EC 4.3.1.32). Catalysed by 7,8-didemethyl-8-hydroxy-5-deazariboflavin synthase: cofG (ISF26_12545).
  7,8-Diaminononanoate => Dethiobiotin. ATP + 7,8-Diaminononanoate + CO2 <=> ADP + Orthophosphate + Dethiobiotin (R03182, EC 6.3.3.3). Catalysed by dethiobiotin synthetase: bioD.
  (2R)-O-Phospho-3-sulfolactate => (2R)-3-Sulfolactate. (2R)-O-Phospho-3-sulfolactate + H2O <=> (2R)-3-Sulfolactate + Orthophosphate (R05789, EC 3.1.3.71). Catalysed by 2-phosphosulfolactate phosphatase: ISF26_12745.
  gamma-L-Glutamyl-L-cysteine => Glutathione. ATP + gamma-L-Glutamyl-L-cysteine + Glycine <=> ADP + Orthophosphate + Glutathione (R00497, EC 6.3.2.3). Catalysed by glutathione synthase: gshB (ISF26_17105).
  7,8-Dihydroneopterin 3'-triphosphate => 7,8-Dihydroneopterin. 7,8-Dihydroneopterin 3'-triphosphate + 3 H2O <=> 7,8-Dihydroneopterin + 3 Orthophosphate (R04620, EC 3.1.3.1). Catalysed by alkaline phosphatase: ISF26_16605; alkaline phosphatase D: ISF26_23595, family.
  Chorismate => 4-Amino-4-deoxychorismate. Chorismate + L-Glutamine <=> 4-Amino-4-deoxychorismate + L-Glutamate (R01716, EC 2.6.1.85). Catalysed by para-aminobenzoate synthetase component I: ISF26_09825.
  Phytyl diphosphate + Homogentisate => 2-Methyl-6-phytylquinol. Phytyl diphosphate + Homogentisate <=> 2-Methyl-6-phytylquinol + Diphosphate + CO2 (R07500, EC 2.5.1.115). Catalysed by homogentisate phytyltransferase / homogentisate geranylgeranyltransferase: ISF26_11285.
  2,3-Dimethyl-5-phytylquinol <=> gamma-Tocopherol (R07502, EC 5.5.1.24). Catalysed by tocopherol cyclase: ISF26_14305.
  gamma-Tocopherol => alpha-Tocopherol. S-Adenosyl-L-methionine + gamma-Tocopherol <=> S-Adenosyl-L-homocysteine + alpha-Tocopherol (R07236, EC 2.1.1.95). Catalysed by tocopherol O-methyltransferase: ISF26_14310.
  2-Methyl-6-phytylquinol <=> delta-Tocopherol (R07503, EC 5.5.1.24). Catalysed by tocopherol cyclase: ISF26_14305.
  delta-Tocopherol => beta-Tocopherol. delta-Tocopherol + S-Adenosyl-L-methionine <=> beta-Tocopherol + S-Adenosyl-L-homocysteine (R07504, EC 2.1.1.95). Catalysed by tocopherol O-methyltransferase: ISF26_14310.
  Heme => Heme O. Heme + H2O + trans,trans-Farnesyl diphosphate <=> Heme O + Diphosphate (R07411, EC 2.5.1.141). Catalysed by heme o synthase: ISF26_10480.
  GTP => 7,8-Dihydroneopterin 3'-triphosphate. GTP + H2O <=> 7,8-Dihydroneopterin 3'-triphosphate + Formate (R00424, EC 3.5.4.16). Catalysed by GTP cyclohydrolase IA: folE (ISF26_01920).
  7,8-Dihydroneopterin 3'-triphosphate => 6-Pyruvoyltetrahydropterin. 7,8-Dihydroneopterin 3'-triphosphate <=> 6-Pyruvoyltetrahydropterin + Triphosphate (R04286, EC 4.2.3.12). Catalysed by 6-pyruvoyltetrahydropterin/6-carboxytetrahydropterin synthase: ISF26_01790.
  4-Methyl-5-(2-phosphooxyethyl)thiazole + 4-Amino-5-hydroxymethyl-2-methylpyrimidine diphosphate => Thiamin monophosphate. 4-Amino-5-hydroxymethyl-2-methylpyrimidine diphosphate + 4-Methyl-5-(2-phosphooxyethyl)thiazole <=> Diphosphate + Thiamin monophosphate (R03223, EC 2.5.1.3). Catalysed by thiamine-phosphate pyrophosphorylase: ISF26_20045.
  NAD+ => NADP+. ATP + NAD+ <=> ADP + NADP+ (R00104, EC 2.7.1.23). Catalysed by NAD+ kinase: ISF26_03950, ISF26_07560.
  Dihydrofolate <=> Folate. Dihydrofolate + NAD+ <=> Folate + NADH + H+ (R02235, EC 1.5.1.3). Catalysed by dihydrofolate reductase: ISF26_02645.
  Folate => Tetrahydrofolate. Tetrahydrofolate + 2 NAD+ <=> Folate + 2 NADH + 2 H+ (R00937, EC 1.5.1.3). Catalysed by dihydrofolate reductase: ISF26_02645.
  Tetrahydrofolate <=> THF-L-glutamate. ATP + Tetrahydrofolate + L-Glutamate <=> ADP + Orthophosphate + THF-L-glutamate (R00942, EC 6.3.2.17). Catalysed by dihydrofolate synthase / folylpolyglutamate synthase: ISF26_10830.
  Folate => Tetrahydrofolate. Tetrahydrofolate + 2 NADP+ <=> Folate + 2 NADPH + 2 H+ (R00940, EC 1.5.1.3). Catalysed by dihydrofolate reductase: ISF26_02645.
  Dihydrofolate <=> Folate. Dihydrofolate + NADP+ <=> Folate + NADPH + H+ (R02236, EC 1.5.1.3). Catalysed by dihydrofolate reductase: ISF26_02645.
  UDP-glucuronate <=> UDP-D-galacturonate (R01385, EC 5.1.3.6). Catalysed by UDP-glucuronate 4-epimerase: ISF26_10855.
  4-Amino-5-hydroxymethyl-2-methylpyrimidine => 4-Amino-2-methyl-5-(phosphooxymethyl)pyrimidine. ATP + 4-Amino-5-hydroxymethyl-2-methylpyrimidine <=> ADP + 4-Amino-2-methyl-5-(phosphooxymethyl)pyrimidine (R03471, EC 2.7.1.49). Catalysed by hydroxymethylpyrimidine/phosphomethylpyrimidine kinase: thiD.
  Enzyme N6-(dihydrolipoyl)lysine <=> Enzyme N6-(lipoyl)lysine. Enzyme N6-(dihydrolipoyl)lysine + NAD+ <=> Enzyme N6-(lipoyl)lysine + NADH + H+ (R07618, EC 1.8.1.4). Catalysed by dihydrolipoyl dehydrogenase: lpdA (ISF26_06565).
  L-Methionine => S-Adenosyl-L-methionine. Orthophosphate + Diphosphate + S-Adenosyl-L-methionine <=> ATP + L-Methionine + H2O (R00177, EC 2.5.1.6). Catalysed by S-adenosylmethionine synthetase: ISF26_22195.
  Cob(I)alamin => Cobamide coenzyme. ATP + Cob(I)alamin <=> Triphosphate + Cobamide coenzyme (R01492, EC 2.5.1.17). Catalysed by cob(I)alamin adenosyltransferase: ISF26_14925, ISF26_23845, ISF26_23940; cob(I)alamin adenosyltransferase: cobO, ISF26_19975.
  3-(4-Hydroxyphenyl)pyruvate => Homogentisate. 3-(4-Hydroxyphenyl)pyruvate + Oxygen <=> Homogentisate + CO2 (R02521, EC 1.13.11.27). Catalysed by 4-hydroxyphenylpyruvate dioxygenase: ISF26_14315.
  L-Cysteine => [Enzyme]-S-sulfanylcysteine. [Enzyme]-cysteine + L-Cysteine <=> [Enzyme]-S-sulfanylcysteine + L-Alanine (R07460, EC 2.8.1.7). Catalysed by cysteine desulfurase: ISF26_05895.
  Octanoic acid => [Lipoyl-carrier protein E2]-N6-octanoyl-L-lysine. ATP + Octanoic acid + Lipoyl-carrier protein E2 <=> [Lipoyl-carrier protein E2]-N6-octanoyl-L-lysine + AMP + Diphosphate (R12429, EC 6.3.1.20). Catalysed by lipoate---protein ligase: ISF26_20800.
  7,8-Dihydrobiopterin => Tetrahydrobiopterin. Tetrahydrobiopterin + NADP+ <=> 7,8-Dihydrobiopterin + NADPH + H+ (R11765, EC 1.5.1.3). Catalysed by dihydrofolate reductase: ISF26_02645.
  THF-polyglutamate <=> THF-polyglutamate. ATP + THF-polyglutamate(n) + L-Glutamate <=> ADP + Orthophosphate + THF-polyglutamate(n+1) (R04241, EC 6.3.2.17). Catalysed by dihydrofolate synthase / folylpolyglutamate synthase: ISF26_10830.

Modules complete in this genome
  Adenine ribonucleotide biosynthesis, IMP => ADP,ATP (M00049)
  Pyrimidine ribonucleotide biosynthesis, UMP => UDP/UTP,CDP/CTP (M00052)
  NAD biosynthesis, aspartate => quinolinate => NAD (M00115)
  Pantothenate biosynthesis, valine/L-aspartate => pantothenate (M00119)
  Coenzyme A biosynthesis, pantothenate => CoA (M00120)
  Heme biosynthesis, plants and bacteria, glutamate => heme (M00121)
  Lipoic acid biosynthesis, plants and bacteria, octanoyl-ACP => dihydrolipoyl-E2/H (M00881)
  Molybdenum cofactor biosynthesis, GTP => molybdenum cofactor (M00880)
  Biotin biosynthesis, BioU pathway, pimeloyl-ACP/CoA => biotin (M00950)
